Nucleotide salvage pathway in Fusobacterium ulcerans ATCC 49185
Subsystem of AGORA 1.03 Fusobacterium ulcerans ATCC 49185, a genome-scale metabolic model of Fusobacterium ulcerans ATCC 49185. It holds 4 reactions and 3 genes.

reaction | equation | compartment | EC | gene rule | PMID
ADPT: Adenine Phosphoribosyltransferase | Adenine + 5-Phospho-alpha-D-ribose 1-diphosphate => AMP + Diphosphate | cytosol | 2.4.2.7, 2.4.2.8 | 469617.3.peg.520 | -
GUAPRT: Guanine Phosphoribosyltransferase | Guanine + 5-Phospho-alpha-D-ribose 1-diphosphate => GMP + Diphosphate | cytosol | 2.4.2.22, 2.4.2.7, 2.4.2.8 | 469617.3.peg.1523 | -
HXPRT: Hypoxanthine Phosphoribosyltransferase (Hypoxanthine) | Hypoxanthine + 5-Phospho-alpha-D-ribose 1-diphosphate => IMP + Diphosphate | cytosol | 2.4.2.8 | 469617.3.peg.1523 | -
UPPRT: uracil phosphoribosyltransferase | 5-Phospho-alpha-D-ribose 1-diphosphate + uracil => Diphosphate + UMP | cytosol | 2.4.2.9 | 469617.3.peg.820 | -

Genes: 469617.3.peg.520, 469617.3.peg.1523, 469617.3.peg.820